One subsystem of iFF708 (Sophlechim/Modelagem-in-silico-de-plataformas-microbianas-em-escala-gen-mica), a genome-scale metabolic model of Saccharomyces cerevisiae S288C: 9 reactions and 7 genes.

- 5-phospho-alpha-D-ribose 1-diphosphate_C5H13O14P3 + ATP_C10H16N5O13P3 => diphosphate_H4O7P2 + 1-(5-phospho-D-ribosyl)-ATP_C15H25N5O20P4 in the cytosol. ATP phosphoribosyltransferase (EC 2.4.2.17), encoded by HIS1 [YER055C].
- 1-(5-phospho-D-ribosyl)-ATP_C15H25N5O20P4 => phosphoribosyl-AMP_C15H23N5O14P2 + diphosphate_H4O7P2 in the cytosol. Phosphoribosyl-ATP pyrophosphohydrolase (EC 3.6.1.31), encoded by HIS4 [YCL030C].
- phosphoribosyl-AMP_C15H23N5O14P2 => 1-(5-phospho-D-ribosyl)-5-[(5-phospho-D-ribosylamino)methylideneamino]imidazole-4-carboxamide_C15H25N5O15P2 in the cytosol. Phosphoribosyl-AMP cyclohydrolase (EC 3.5.4.19), encoded by HIS4 [YCL030C].
- 1-(5-phospho-D-ribosyl)-5-[(5-phospho-D-ribosylamino)methylideneamino]imidazole-4-carboxamide_C15H25N5O15P2 => 5-[(5-phospho-1-deoxy-D-ribulos-1-ylamino)methylideneamino]-1-(5-phospho-D-ribosyl)imidazole-4-carboxamide_C15H25N5O15P2 in the cytosol. 1-(5-phosphoribosyl)-5-[(5-phosphoribosylamino)methylideneamino] imidazole-4-carboxamide isomerase (EC 5.3.1.16), encoded by HIS6 [YIL020C].
- 5-[(5-phospho-1-deoxy-D-ribulos-1-ylamino)methylideneamino]-1-(5-phospho-D-ribosyl)imidazole-4-carboxamide_C15H25N5O15P2 + L-glutamine_C5H10N2O3 => L-glutamate_C5H9NO4 + 5-amino-1-(5-phospho-D-ribosyl)imidazole-4-carboxamide_C9H15N4O8P + D-erythro-1-(imidazol-4-yl)glycerol 3-phosphate_C6H11N2O6P in the cytosol. Imidazole glycerol phosphate synthase hisHF (EC 2.4.2.-), encoded by HIS7 [YBR248C].
- D-erythro-1-(imidazol-4-yl)glycerol 3-phosphate_C6H11N2O6P => 3-(imidazol-4-yl)-2-oxopropyl phosphate_C6H9N2O5P in the cytosol. Imidazoleglycerol-phosphate dehydratase (EC 4.2.1.19), encoded by HIS3 [YOR202W].
- L-glutamate_C5H9NO4 + 3-(imidazol-4-yl)-2-oxopropyl phosphate_C6H9N2O5P => L-histidinol phosphate_C6H12N3O4P + 2-oxoglutarate_C5H6O5 in the cytosol. Histidinol-phosphate aminotransferase (EC 2.6.1.9), encoded by HIS5 [YIL116W].
- L-histidinol phosphate_C6H12N3O4P => phosphate_H3O4P + L-histidinol_C6H11N3O in the cytosol. Histidinol-phosphatase (EC 3.1.3.15), encoded by HIS2 [YFR025C].
- 2 NAD(+)_C21H27N7O14P2 + L-histidinol_C6H11N3O => 2 NADH_C21H29N7O14P2 + L-histidine_C6H9N3O2 in the cytosol. Histidinol dehydrogenase (EC 1.1.1.23), encoded by HIS4 [YCL030C].

Subsystem: Histidine metabolism